beta-Alanine metabolism - Rhizobium sp. BT03
KEGG pathway rhiz00410
Organism: Rhizobium sp. BT03 (Prokaryotes > Bacteria > Alphaproteobacteria > Rhizobium)
The steps and any description are KEGG's general ones. This genome's genes are matched to them by orthology.
Only part of this genome's gene assignments is listed here.
Class: Metabolism > Metabolism of other amino acids

Pyrimidine degradation, uracil => beta-alanine, thymine => 3-aminoisobutanoate (module M00046, complete in this genome):
1) Uracil <=> 5,6-Dihydrouracil. 5,6-Dihydrouracil + NAD+ <=> Uracil + NADH + H+ (R00977, EC 1.3.1.1). Catalysed by dihydropyrimidine dehydrogenase (NAD+) subunit PreA: preA (QMO80_003601).
2) 5,6-Dihydrouracil <=> 3-Ureidopropionate. 5,6-Dihydrouracil + H2O <=> 3-Ureidopropionate (R02269, EC 3.5.2.2). Catalysed by dihydropyrimidinase: hydA (QMO80_003590).
3) 3-Ureidopropionate <=> beta-Alanine. 3-Ureidopropionate + H2O <=> beta-Alanine + CO2 + Ammonia (R00905, EC 3.5.1.6). Catalysed by beta-ureidopropionase / N-carbamoyl-L-amino-acid hydrolase: QMO80_002225.
4) New starting compound: Thymine => (R)-5,6-Dihydrothymine. (R)-5,6-Dihydrothymine + NAD+ <=> Thymine + NADH + H+ (R11026, EC 1.3.1.1). Catalysed by dihydropyrimidine dehydrogenase (NAD+) subunit PreA: preA.
5) (R)-5,6-Dihydrothymine => (R)-3-Ureidoisobutyrate. (R)-5,6-Dihydrothymine + H2O <=> (R)-3-Ureidoisobutyrate (R03055, EC 3.5.2.2). Catalysed by dihydropyrimidinase: hydA.
6) (R)-3-Ureidoisobutyrate => (R)-3-Amino-2-methylpropanoate. (R)-3-Ureidoisobutyrate + H2O <=> (R)-3-Amino-2-methylpropanoate + CO2 + Ammonia (R04666, EC 3.5.1.6). Catalysed by beta-ureidopropionase / N-carbamoyl-L-amino-acid hydrolase: QMO80_002225.

Further reactions:
Propanoyl-CoA <=> Propenoyl-CoA. Electron-transferring flavoprotein + Propanoyl-CoA <=> Reduced electron-transferring flavoprotein + Propenoyl-CoA (R04432, EC 1.3.8.1). Catalysed by butyryl-CoA dehydrogenase: QMO80_005979.
Propenoyl-CoA <=> 3-Hydroxypropionyl-CoA. 3-Hydroxypropionyl-CoA <=> Propenoyl-CoA + H2O (R03045, EC 4.2.1.17). Catalysed by enoyl-CoA hydratase: QMO80_002219.
3-Oxopropanoate <=> beta-Alanine. L-Alanine + 3-Oxopropanoate <=> Pyruvate + beta-Alanine (R00907, EC 2.6.1.18). Catalysed by beta-alanine--pyruvate transaminase: QMO80_004907.
beta-Alanine => Pantothenate. ATP + (R)-Pantoate + beta-Alanine <=> AMP + Diphosphate + Pantothenate (R02473, EC 6.3.2.1). Catalysed by pantoate--beta-alanine ligase: panC (QMO80_004826).

Modules complete in this genome:
Pyrimidine degradation, uracil => beta-alanine, thymine => 3-aminoisobutanoate (M00046)
